SRR9206394.asm1 (Gibbons-Lab/2021_microbiome_course_data): Glyoxylate and dicarboxylate metabolism
Organism: an organism or community that the file does not name
4 reactions and 5 genes.
The model file names no subsystems; reactions are grouped by the subsystem or pathway that their identifiers have in BiGG, VMH, KEGG or MetaCyc, so a group may be only a fragment of its pathway.

- 4 Hydroxy 2 oxoglutarate <=> Glyoxylate + Pyruvate in the cytosol. 2-dehydro-3-deoxy-phosphogluconate aldolase (EC 4.1.3.16, 4.1.3.42), encoded by k141_44_2.
- Glyoxylate + H2O + Nicotinamide adenine dinucleotide => 2 H+ + Nicotinamide adenine dinucleotide - reduced + Oxalate in the cytosol. Glyoxylate oxidase, encoded by k141_62_11.
- Glyoxylate + L-Serine <=> Glycine + Hydroxypyruvate in the cytosol. Serine-glyoxilate aminotransferase (EC 2.6.1.45), no gene assigned.
- (R)-3-Hydroxybutyryl-CoA <=> Crotonoyl-CoA + H2O in the cytosol. (3R)-3-Hydroxybutanoyl-CoA hydro-lyase (EC 4.2.1.55), encoded by k141_85_309 or k141_85_50 or k141_93_53.